One subsystem of 407148.6 (emmamglass/PATHGENN), a genome-scale metabolic model of Campylobacter jejuni subsp. jejuni 81116: 3 reactions and 5 genes.
The model file names no subsystems; reactions are grouped by the subsystem or pathway that their identifiers have in BiGG, VMH, KEGG or MetaCyc, so a group may be only a fragment of its pathway.
Gene identifiers with a prefix, such as cje:Cj1255, appear to be sequence matches in KEGG and can belong to other species.

reaction | equation | compartment | EC | gene rule | PMID
4-oxalocrotonate tautomerase | 2-Hydroxymuconate <-> 4-Oxalocrotonate | cytosol | 5.3.2.-, 5.3.2.6 | cje:Cj1255 or cjj:CJJ81176_0297 | -
2-Pyrone-4,6-dicarboxylate lactonohydrolase | 2-Pyrone-4,6-dicarboxylate + H2O <-> 4-Carboxy-2-hydroxyhexa-2,4-dienedioate + H+ | cytosol | 3.1.1.57 | svc:STVA_09650 | -
4-Carboxymuconolactone carboxy-lyase | 4-Carboxymuconolactone + H+ -> 3-oxoadipate-enol-lactone + CO2 | cytosol | 4.1.1.44 | hhm:BN341_12140 or cju:C8J_1453 | -

Genes: cje:Cj1255, cjj:CJJ81176_0297, svc:STVA_09650, hhm:BN341_12140, cju:C8J_1453

Subsystem: Benzoate degradation